Citrate cycle (TCA cycle) - Arthrobacter sp. OVS8
KEGG pathway arto00020
Organism: Arthrobacter sp. OVS8 (Prokaryotes > Bacteria > Bacillati > Actinomycetota)
Genes are placed on KEGG's reference pathway by orthology. The organism may not use every step.
Only part of this genome's gene assignments is listed here.
Class: Metabolism > Carbohydrate metabolism

The citrate cycle (TCA cycle, Krebs cycle) is an important aerobic pathway for the final steps of the oxidation of carbohydrates and fatty acids. The cycle starts with acetyl-CoA, the activated form of acetate, derived from glycolysis and pyruvate oxidation for carbohydrates and from beta oxidation of fatty acids. The two-carbon acetyl group in acetyl-CoA is transferred to the four-carbon compound of oxaloacetate to form the six-carbon compound of citrate. In a series of reactions two carbons in citrate are oxidized to CO2 and the reaction pathway supplies NADH for use in the oxidative phosphorylation and other metabolic processes. The pathway also supplies important precursor metabolites including 2-oxoglutarate. At the end of the cycle the remaining four-carbon part is transformed back to oxaloacetate. According to the genome sequence data, many organisms seem to lack genes for the full cycle, but contain genes for specific segments.

## Reactions
* Pyruvate + Thiamin diphosphate => 2-(alpha-Hydroxyethyl)thiamine diphosphate. Pyruvate + Thiamin diphosphate <=> 2-(alpha-Hydroxyethyl)thiamine diphosphate + CO2 (R00014, EC 1.2.4.1). Catalysed by pyruvate dehydrogenase E1 component subunit alpha: pdhA (PJ267_11805).
* 2-(alpha-Hydroxyethyl)thiamine diphosphate + Enzyme N6-(lipoyl)lysine <=> [Dihydrolipoyllysine-residue acetyltransferase] S-acetyldihydrolipoyllysine + Thiamin diphosphate (R03270, EC 1.2.4.1). Catalysed by pyruvate dehydrogenase E1 component subunit alpha: pdhA.
